One subsystem of Path2Models BMID000000140615, a genome-scale metabolic model of Nitrosospira multiformis (strain ATCC 25196 / NCIMB 11849): 14 reactions and 11 genes.
The model assigns no subsystems; reactions are grouped by the KEGG pathway of their KEGG reaction, so a group may be only a fragment of its pathway. Arrows are two-way because the pipeline did not curate directions.

- CoA + 2-methylacetoacetyl-CoA(4-) <-> acetyl-CoA(4-) + propionyl-CoA(4-) in the intracellular. acetyl-CoA:propanoyl-CoA 2-C-acetyltransferase (EC 2.3.1.16, 2.3.1.9), encoded by Nmul_A0098.
- AH2 + methacrylyl-CoA <-> isobutyryl-CoA + an oxidized electron acceptor in the intracellular. 2-methylpropanoyl-CoA:(acceptor) 2,3-oxidoreductase (EC 1.3.8.1, 1.3.8.7, 1.3.99.-, 1.3.99.12), encoded by Nmul_A0967.
- AH2 + 2-methylbut-2-enoyl-CoA <-> 2-methylbutanoyl-CoA + an oxidized electron acceptor in the intracellular. (S)-2-methylbutanoyl-CoA:acceptor 2,3-oxidoreductase (EC 1.3.8.1, 1.3.8.7, 1.3.99.12, 1.3.99.2, 1.3.99.3), encoded by Nmul_A0967.
- dihydrolipoylprotein + 2-methylbutanoyl-CoA <-> CoA + [Dihydrolipoyllysine-residue (2-methylpropanoyl)transferase] S-(2-methylbutanoyl)dihydrolipoyllysine in the intracellular. (S)-2-methylbutanoyl-CoA:enzyme N6-(dihydrolipoyl)lysine S-(2-methylbutanoyl)transferase (EC 2.3.1.168), encoded by Nmul_A0515 or Nmul_A0855 or Nmul_A2075.
- H(+) + [Dihydrolipoyllysine-residue (2-methylpropanoyl)transferase] S-(2-methylbutanoyl)dihydrolipoyllysine + Thiamine diphosphate <-> 2-Methyl-1-hydroxybutyl-TPP + Enzyme N6-(lipoyl)lysine in the intracellular. R07604 (EC 1.2.4.4), encoded by Nmul_A0515 or Nmul_A0855 or Nmul_A2075.
- 2 H(+) + (S)-3-methyl-2-oxovalerate + Thiamine diphosphate <-> CO(2) + 2-Methyl-1-hydroxybutyl-TPP in the intracellular. R07603 (EC 1.2.4.4), encoded by Nmul_A0515 or Nmul_A0855 or Nmul_A2075.
- H(+) + NADH(2-) + Enzyme N6-(lipoyl)lysine <-> dihydrolipoylprotein + NAD(+) in the intracellular. enzyme N6-(dihydrolipoyl)lysine:NAD+ oxidoreductase (EC 1.8.1.4), encoded by Nmul_A0515 or Nmul_A0855 or Nmul_A2075 or Nmul_A0856 or Nmul_A0857 or Nmul_A0358 or Nmul_A0359.
- H(+) + NADH(2-) + NH4(+) + 4-methyl-2-oxopentanoate <-> L-leucine zwitterion + H2O + NAD(+) in the intracellular. L-leucine:NAD+ oxidoreductase (deaminating) (EC 1.4.1.9), encoded by Nmul_A1060.
- 4-methyl-2-oxopentanoate + L-glutamate <-> L-leucine zwitterion + 2-oxoglutarate in the intracellular. L-Leucine:2-oxoglutarate aminotransferase (EC 2.6.1.42, 2.6.1.6, 2.6.1.67), encoded by Nmul_A1060.
- 3-methyl-2-oxobutanoate + L-glutamate <-> L-valine zwitterion + 2-oxoglutarate in the intracellular. L-Valine:2-oxoglutarate aminotransferase (EC 2.6.1.42, 2.6.1.6), encoded by Nmul_A1060 or Nmul_A1552.
- 2-oxoglutarate + L-isoleucine zwitterion <-> (S)-3-methyl-2-oxovalerate + L-glutamate in the intracellular. L-Isoleucine:2-oxoglutarate aminotransferase (EC 2.6.1.42, 2.6.1.67), encoded by Nmul_A1060.
- H2O + L-isoleucine zwitterion + dioxygen <-> NH4(+) + hydrogen peroxide + (S)-3-methyl-2-oxovalerate in the intracellular. L-Isoleucine:oxygen oxidoreductase (deaminating) (EC 1.4.3.2), encoded by Nmul_A1060.
- H(+) + NADH(2-) + NH4(+) + 3-methyl-2-oxobutanoate <-> L-valine zwitterion + H2O + NAD(+) in the intracellular. L-Valine:NAD+ oxidoreductase(deaminating) (EC 1.4.1.23, 1.4.1.9), encoded by Nmul_A1060 or Nmul_A1552.
- H(+) + isovaleryl-CoA + FAD <-> H(+) + FADH2 + 3-methylbut-2-enoyl-CoA in the intracellular. 3-methylbutanoyl-CoA:(acceptor) 2,3-oxidoreductase (EC 1.3.8.4, 1.3.8.7, 1.3.99.10, 1.3.99.3), encoded by Nmul_A0967.

Subsystem: Valine, leucine and isoleucine degradation